GCA_001314995.1 (dienerlab/2026_strain_course): L-isoleucine biosynthesis II
Organism: an organism or community that the file does not name
19 reactions and 10 genes.

reaction | equation | compartment | EC | gene rule | PMID
rxn00806_c0: L-Leucine:2-oxoglutarate aminotransferase | 2-Oxoglutarate + L-Leucine <-> L-Glutamate + 4MOP | cytosol | 2.6.1.42 | CP012938_1_1104 or CP012938_1_3938 | -
rxn00903_c0: L-Valine:2-oxoglutarate aminotransferase | 2-Oxoglutarate + L-Valine <-> L-Glutamate + 3-Methyl-2-oxobutanoate | cytosol | 2.6.1.42 | CP012938_1_1104 or CP012938_1_3938 | -
rxn01575_c0: L-Isoleucine:2-oxoglutarate aminotransferase | 2-Oxoglutarate + L-Isoleucine <-> L-Glutamate + 3MOP | cytosol | 2.6.1.42 | CP012938_1_1104 or CP012938_1_3938 | -
rxn00898_c0: 2,3-Dihydroxy-3-methylbutanoate hydro-lyase | 2,3-Dihydroxy-isovalerate -> H2O + 3-Methyl-2-oxobutanoate | cytosol | 4.2.1.9 | CP012938_1_2087 | -
rxn15467_c0: (R)-2,3-Dihydroxy-3-methylbutanoate hydro-lyase | (2R)-2,3-dihydroxy-3-methylbutanoate -> H2O + 3-Methyl-2-oxobutanoate | cytosol | 4.2.1.9 | CP012938_1_2087 | -
rxn00003_c0: pyruvate:pyruvate acetaldehydetransferase (decarboxylating) | 2 Pyruvate + H+ -> CO2 + ALCTT | cytosol | 2.2.1.6 | CP012938_1_1851 or CP012938_1_2086 | -
rxn02185_c0: 2-Acetolactate pyruvate-lyase (carboxylating) | ALCTT + TPP <-> Pyruvate + 2-Hydroxyethyl-ThPP | cytosol | 2.2.1.6 | CP012938_1_1851 or CP012938_1_2086 | -
rxn00011_c0: pyruvate:thiamin diphosphate acetaldehydetransferase (decarboxylating) | Pyruvate + H+ + TPP -> CO2 + 2-Hydroxyethyl-ThPP | cytosol | 2.2.1.6 | CP012938_1_1851 or CP012938_1_2086 | -
rxn03194_c0: (S)-2-Aceto-2-hydroxybutanoate pyruvate-lyase (carboxylating) | 2-Hydroxyethyl-ThPP + 2-Oxobutyrate <-> TPP + 2-Aceto-2-hydroxybutanoate | cytosol | 2.2.1.6 | CP012938_1_1851 or CP012938_1_2086 | -
rxn15491_c0: (S)-2-Acetolactate pyruvate-lyase (carboxylating) | TPP + (2S)-2-hydroxy-2-methyl-3-oxobutanoate <-> Pyruvate + 2-Hydroxyethyl-ThPP | cytosol | 2.2.1.6 | CP012938_1_1851 or CP012938_1_2086 | -
rxn05109_c0: rxn05109 | Pyruvate + H2O + Acetyl-CoA -> H+ + CoA + D-Citramalate | cytosol | 2.3.3.21 | CP012938_1_1883 or CP012938_1_1886 | -
rxn02749_c0: (R)-2-Methylmalate hydro-lyase | D-Citramalate <-> H2O + Citraconate | cytosol | 4.2.1.35 | CP012938_1_1884 and CP012938_1_1885 | -
rxn02751_c0: rxn02751 | H2O + Citraconate <-> D-erythro-3-Methylmalate | cytosol | - | CP012938_1_1885 | -
rxn00735_c0: (2R,3S)-3-methylmalate:NAD+ oxidoreductase | NAD + D-erythro-3-Methylmalate -> CO2 + NADH + 2-Oxobutyrate | cytosol | 1.1.1.85 | CP012938_1_1882 | -
rxn08043_c0: pyruvate:2-oxobutanoate acetaldehydetransferase (decarboxylating) | Pyruvate + H+ + 2-Oxobutyrate -> CO2 + 2-Aceto-2-hydroxybutanoate | cytosol | 2.2.1.6 | CP012938_1_1851 or CP012938_1_2086 | -
rxn08764_c0: ketol-acid reductoisomerase (2-Acetolactate) | H+ + NADPH + 2-Aceto-2-hydroxybutanoate <-> NADP + 2,3-Dihydroxy-3-methylvalerate | cytosol | 1.1.1.383 | - | -
rxn03437_c0: (R)-2,3-Dihydroxy-3-methylpentanoate hydro-lyase | 2,3-Dihydroxy-3-methylvalerate -> H2O + 3MOP | cytosol | 4.2.1.9 | CP012938_1_2087 | -
rxn09889_c0: dihydroxy-acid dehydratase (2,3-dihydroxy-3-methylpentanoate) | 2,3-Dihydroxy-3-methylvalerate -> H2O + (R)-2-Oxo-3-methylpentanoate | cytosol | 4.2.1.9 | CP012938_1_2087 | -
rxn15021_c0: pyruvate:pyruvate acetaldehydetransferase (decarboxylating) | 2 Pyruvate + H+ -> CO2 + (2S)-2-hydroxy-2-methyl-3-oxobutanoate | cytosol | 2.2.1.6 | CP012938_1_1851 or CP012938_1_2086 | -

Genes: CP012938_1_1851, CP012938_1_2086, CP012938_1_1882, CP012938_1_1104, CP012938_1_3938, CP012938_1_2087, CP012938_1_1884, CP012938_1_1885, CP012938_1_1883, CP012938_1_1886